# Sulfur cycle - Lysinibacillus sp. B2A1
KEGG pathway lyb01320
Organism: Lysinibacillus sp. B2A1 (Prokaryotes > Bacteria > Bacilli > Lysinibacillus)
Genes are placed on KEGG's reference pathway by orthology. The organism may not use every step.
Class: Pathway map

Sulfur is one of the six most common chemical elements CHNOPS that constitute living organisms. This map shows a biogeochemical cycle of sulfur compounds and how different microorganisms are responsible for chemical transformations under different environments including atmospheric, hydrospheric and lithospheric environments. Details of chemical reactions and responsible enzymes are shown in map00920 for Sulfur metabolism. Here chemical transformations are represented by KEGG modules, including sulfur reduction from elemental sulfur to hydrogen sulfide by sulfur-reducing bacteria and archaea, sulfide oxidation from hydrogen sulfide to elemental sulfur by sulfur-oxidizing phototrophs, sulfur oxidataion from thiosulfate to sulfate by sulfur-oxidizing chemotrophs, dissimilatory sulfate reduction by sulfate-reducing bacteria and archaea, and assimilatory sulfate reduction by both prokaryotes and eukaryotes excluding animals.

## Assimilatory sulfate reduction, sulfate => H2S (module M00176, complete in this genome)
1) Sulfate => Adenylyl sulfate. ATP + Sulfate <=> Diphosphate + Adenylyl sulfate (R00529, EC 2.7.7.4). Catalysed by sulfate adenylyltransferase: sat (C3943_21060).
2) Adenylyl sulfate => 3'-Phosphoadenylyl sulfate. ATP + Adenylyl sulfate <=> ADP + 3'-Phosphoadenylyl sulfate (R00509, EC 2.7.1.25). Catalysed by adenylylsulfate kinase: cysC (C3943_21055).
3) 3'-Phosphoadenylyl sulfate => Sulfite. Thioredoxin + 3'-Phosphoadenylyl sulfate <=> Thioredoxin disulfide + Sulfite + Adenosine 3',5'-bisphosphate (R02021, EC 1.8.4.8). Catalysed by phosphoadenosine phosphosulfate reductase: C3943_21070.
4) Sulfite => Hydrogen sulfide. Hydrogen sulfide + 3 NADP+ + 3 H2O <=> Sulfite + 3 NADPH + 3 H+ (R00858, EC 1.8.1.2). Catalysed by sulfite reductase (NADPH) flavoprotein alpha-component: C3943_21105; sulfite reductase (NADPH) hemoprotein beta-component: C3943_21100.

## Further reactions
Thiosulfate => Tetrathionate. 2 Thiosulfate + 2 Ferricytochrome c <=> Tetrathionate + 2 Ferrocytochrome c (R00029, EC 1.8.2.2). Catalysed by thiosulfate dehydrogenase: C3943_24850.
Hydrogen sulfide => L-Cysteine. O-Acetyl-L-serine + Hydrogen sulfide <=> L-Cysteine + Acetate (R00897, EC 2.5.1.47). Catalysed by cysteine synthase: cysK (C3943_00655), C3943_12245.

## Modules complete in this genome
Cysteine biosynthesis, serine => cysteine (M00021)
Assimilatory sulfate reduction, sulfate => H2S (M00176)
